Glycine, serine and threonine metabolism in an organism or community that the file does not name
Subsystem of SRR9275227.asm1 (Gibbons-Lab/2021_microbiome_course_data), a genome-scale metabolic model of an organism or community that the file does not name. It holds 8 reactions and 8 genes.
The model file names no subsystems; reactions are grouped by the subsystem or pathway that their identifiers have in BiGG, VMH, KEGG or MetaCyc, so a group may be only a fragment of its pathway.

1. CHOLD3
   Choline + NADP+ -> Betaine aldehyde + H+ + NADPH  (cytosol)
   Genes: k141_72_150 or k141_72_59

2. Betaine-aldehyde dehydrogenase (BETALDHx), EC 1.2.1.8
   Betaine aldehyde + H2O + NAD+ -> Glycine betaine + 2 H+ + NADH  (cytosol)

3. DABAAT, EC 2.6.1.76
   L-2,4-Diaminobutanoate + 2-Oxoglutarate + H+ -> L-Aspartate 4-semialdehyde + L-Glutamate  (cytosol)
   Genes: k141_49_14

4. Glycine-cleavage complex (GCCa), EC 1.4.4.2
   Glycine + H+ + Lipoylprotein S2X -> S Aminomethyldihydrolipoylprotein CH6NS2X + CO2  (cytosol)
   Genes: k141_32_17 or (k141_32_17 and k141_72_105)

5. 2-Oxobutanoate dehydrogenase, cytosolic (OBDHc)
   2-Oxobutanoate + CoA + NAD+ -> CO2 + NADH + Propanoyl-CoA  (cytosol)
   Genes: k141_38_116 or k141_72_105

6. SERDA
   L-Serine -> 2-aminoprop-2-enoate + H2O + H+  (cytosol)
   Genes: k141_38_60

7. APDH
   2-aminoprop-2-enoate + H2O + H+ -> Ammonium + Pyruvate  (cytosol)

8. L-serine ammonia-lyase (SER_AL), EC 4.3.1.15, 4.3.1.17, 4.3.1.19
   L-Serine -> H+ + Ammonia + Pyruvate  (cytosol)
   Genes: k141_3_2

Genes: k141_72_150, k141_72_59, k141_49_14, k141_32_17, k141_72_105, k141_38_116, k141_38_60, k141_3_2